Glycerolipid metabolism in Corynebacterium doosanense CAU 212 = DSM 45436
Subsystem of KBase model GCF_000767055.1, a genome-scale metabolic model of Corynebacterium doosanense CAU 212 = DSM 45436. It holds 3 reactions and 5 genes.
The model file names no subsystems; reactions are grouped by the subsystem or pathway that their identifiers have in BiGG, VMH, KEGG or MetaCyc, so a group may be only a fragment of its pathway.

1. ATP:glycerol 3-phosphotransferase, EC 2.7.1.30
   ATP + Glycerol <=> ADP + H+ + Glycerol-3-phosphate  (cytosol)
   Genes: CDOO_RS12400

2. Glycerol:NAD+ oxidoreductase, EC 1.1.1.-, 1.1.1.1, 1.1.1.21
   NAD + Glycerol <=> NADH + H+ + D-Glyceraldehyde  (cytosol)
   Genes: CDOO_RS00650 and CDOO_RS00275

3. D-Glyceraldehyde:NAD+ oxidoreductase, EC 1.2.1.3
   H2O + NAD + D-Glyceraldehyde => NADH + 2 H+ + Glycerate  (cytosol)
   Genes: CDOO_RS00425 and CDOO_RS12010